Organism: Rattus norvegicus
Category: Metabolic

Summary
A triglyceride (TG, triacylglycerol, TAG, or triacylglyceride) is an ester derived from glycerol and three fatty acids. Triglycerides are the main constituents of body fat in humans and other animals, as well as vegetable fat. They are also present in the blood to enable the bidirectional transference of adipose fat and blood glucose from the liver, and are a major component of human skin oils (Wikipedia). De novo biosynthesis of triglycerides is also known as the phosphatidic acid pathway, and it is mainly associated with the liver and adipose tissue. All membrane-localized enzymes are coloured dark green in the image. First, dihydroxyacetone phosphate (or glycerone phosphate) from glycolysis is used by the cytosolic enzyme glycerol-3-phosphate dehydrogenase [NAD(+)] to synthesize sn-glycerol 3-phosphate. Second, the mitochondrial outer membrane enzyme glycerol-3-phosphate acyltransferase esterifies an acyl-group to the sn-1 position of sn-glycerol 3-phosphate to form 1-acyl-sn-glycerol 3-phosphate (lysophosphatidic acid or LPA). The next three steps are localized to the endoplasmic reticulum membrane. The enzyme 1-acyl-sn-glycerol-3-phosphate acyltransferase converts LPA into phosphatidic acid (1,2-diacyl-sn-glycerol 3-phosphate) by esterifying an acyl-group to the sn-2 position of the glycerol backbone. Next, magnesium-dependent phosphatidate phosphatase catalyzes the conversion of phosphatidic acid into diacylglycerol. Last, the enzyme diacylglycerol O-acyltransferase synthesizes triacylglycerol from diacylglycerol and a fatty acyl-CoA.

Steps
1. NADH + Dihydroxyacetone phosphate + Hydrogen Ion => NAD + Glycerol 3-phosphate; catalysed by Glycerol-3-phosphate dehydrogenase [NAD(+)], cytoplasmic (Gpd1l)
2. Myristoleoyl-CoA + Glycerol 3-phosphate => Coenzyme A + LPA(14:1(9Z)/0:0); catalysed by Glycerol-3-phosphate acyltransferase 2, mitochondrial (Gpat2)
3. Transport: LPA(14:1(9Z)/0:0) [Mitochondrial Outer Membrane] => LPA(14:1(9Z)/0:0) [Endoplasmic Reticulum Membrane]
4. Eicosapentaenoyl-CoA + LPA(14:1(9Z)/0:0) => Coenzyme A + PA(14:1(9Z)/20:5(5Z,8Z,11Z,14Z,17Z)); catalysed by 1-acylglycerol-3-phosphate O-acyltransferase 1
5. PA(14:1(9Z)/20:5(5Z,8Z,11Z,14Z,17Z)) + Water => Phosphate + DG(14:1(9Z)/20:5(5Z,8Z,11Z,14Z,17Z)/0:0); catalysed by Lipin 2
6. Eicosapentaenoyl-CoA + DG(14:1(9Z)/20:5(5Z,8Z,11Z,14Z,17Z)/0:0) => Coenzyme A + TG(14:1(9Z)/20:5(5Z,8Z,11Z,14Z,17Z)/20:5(5Z,8Z,11Z,14Z,17Z)); catalysed by Diacylglycerol O-acyltransferase (Dgat1)

Linked pathways
Glycolysis via Dihydroxyacetone phosphate

Proteins
Glycerol-3-phosphate dehydrogenase [NAD(+)] (Gpd1l, D3ZAP9); Glycerol-3-phosphate acyltransferase 2, mitochondrial (Gpat2, D3ZI76); 1-acylglycerol-3-phosphate O-acyltransferase 1; Lipin 2; Diacylglycerol O-acyltransferase 1 (Dgat1, Q9ERM3)

Metabolites
Coenzyme A; DG(14:1(9Z)/20:5(5Z,8Z,11Z,14Z,17Z)/0:0); Dihydroxyacetone phosphate; Eicosapentaenoyl-CoA; Glycerol 3-phosphate; Hydrogen Ion; LPA(14:1(9Z)/0:0); Myristoleoyl-CoA; NAD; NADH; PA(14:1(9Z)/20:5(5Z,8Z,11Z,14Z,17Z)); Phosphate; TG(14:1(9Z)/20:5(5Z,8Z,11Z,14Z,17Z)/20:5(5Z,8Z,11Z,14Z,17Z)); Water

Pathway: De Novo Triacylglycerol Biosynthesis TG(14:1(9Z)/20:5(5Z,8Z,11Z,14Z,17Z)/20:5(5Z,8Z,11Z,14Z,17Z)) (SMP0088701, PW089720)